Butanoate metabolism in Bacteroides xylanisolvens SD CC 1b
Subsystem of AGORA 1.03 Bacteroides xylanisolvens SD CC 1b, a genome-scale metabolic model of Bacteroides xylanisolvens SD CC 1b. It holds 3 reactions and 5 genes.

1. acetoin dehydrogenase complex
   (R)-Acetoin + CoA + NAD+ <=> acetaldehyde + Acetyl-CoA + H+ + NADH  (cytosol)
   Genes: 702447.3.peg.2526 and 702447.3.peg.2528 and 702447.3.peg.2529

2. Butyrate kinase, reversible, EC 2.7.2.7
   ATP + butyrate <=> ADP + Butanoyl phosphate  (cytosol)
   Genes: 702447.3.peg.3075

3. Phosphate butyryltransferase (EC 2.3.1.19)
   Butanoyl-CoA + phosphate <=> Butanoyl phosphate + CoA  (cytosol)
   Genes: 702447.3.peg.3074